Phycisphaera-mikurensis (paromita98/RECONSTRUCTION-OF-GENOME-SCALE-METABOLIC-MODEL): L-methionine biosynthesis I
Organism: Phycisphaera mikurensis
20 reactions and 3 genes.

reaction | equation | compartment | EC | gene rule | PMID
Succinyl-CoA:L-homoserine O-succinyltransferase | Succinyl-CoA + L-Homoserine -> CoA + O-Succinyl-L-homoserine | cytosol | 2.3.1.46 | NC_017080_1_2940639_2938846 | -
O-Succinyl-L-homoserine succinate-lyase (adding cysteine) | H+ + Succinate + Cystathionine <-> L-Cysteine + O-Succinyl-L-homoserine | cytosol | 2.5.1.48 | - | -
L-Cysteine hydrogen-sulfide-lyase (deaminating; pyruvate-forming) | H2O + L-Cysteine -> Pyruvate + H+ + NH3 + H2S | cytosol | 4.4.1.1, 4.2.1.15 | NC_017080_1_2502710_2501427 | -
L-Cystine L-Cysteine-lyase (deaminating) | H2O + L-Cystine <-> Pyruvate + NH3 + Thiocysteine | cytosol | 4.4.1.1, 4.2.1.15 | NC_017080_1_2502710_2501427 | -
O4-succinyl-L-homoserine:hydrogen sulfide S-(3-amino-3-carboxypropyl)transferase | H2S + O-Succinyl-L-homoserine <-> Succinate + Homocysteine | cytosol | 2.5.1.48 | - | -
O4-succinyl-L-homoserine:L-selenocysteine Se-(3-amino-3-carboxypropyl)transferase | Selenocysteine + O-Succinylhomoserine <-> H+ + Succinate + Selenocystathionine | cytosol | 2.5.1.48 | - | -
O-Succinyl-L-homoserine succinate-lyase (adding cysteine) | L-Cysteine + O-Succinyl-L-homoserine <-> H+ + Succinate + (2R)-2-azaniumyl-4-{[(2R)-2-azaniumyl-2-carboxylatoethyl]sulfanyl}butanoate | cytosol | 2.5.1.48 | - | -
L-cystathionine L-homocysteine-lyase (deaminating; pyruvate-forming) | H2O + (2R)-2-azaniumyl-4-{[(2R)-2-azaniumyl-2-carboxylatoethyl]sulfanyl}butanoate -> Pyruvate + NH3 + Homocysteine | cytosol | 4.4.1.13, 4.4.1.6, 4.4.1.8 | - | -
5-Methyltetrahydrofolate:L-homocysteine S-methyltransferase | Homocysteine + 5-Methyltetrahydrofolate -> L-Methionine + Tetrahydrofolate | cytosol | 2.1.1.13 | NC_017080_1_1707839_1704177 | -
5-Methyltetrahydropteroyltri-L-glutamate:L-homocysteine S-methyltransferase | Homocysteine + 5-Methyltetrahydropteroyltri-L-glutamate -> L-Methionine + Tetrahydropteroyltri-L-glutamate | cytosol | 2.1.1.14 | - | -
5-methyltetrahydropteroyltri-L-glutamate:L-selenohomocysteine Se-methyltransferase | 5-Methyltetrahydropteroyltri-L-glutamate + Selenohomocysteine <-> Tetrahydropteroyltri-L-glutamate + Selenomethionine | cytosol | 2.1.1.13 | NC_017080_1_1707839_1704177 | -
Selenocystathionine L-homocysteine-lyase (deaminating) | H2O + Selenocystathionine -> Pyruvate + NH3 + Selenohomocysteine | cytosol | 4.4.1.13, 4.4.1.6, 4.4.1.8 | - | -
O-Acetylhomoserine succinate-lyase (adding cysteine) | Selenocysteine + O-Acetylhomoserine <-> H+ + Acetate + Selenocystathionine | cytosol | 2.5.1.48 | - | -
O-Acetyl-L-homoserine succinate-lyase (adding cysteine) | O-Acetyl-L-homoserine + L-Cysteine <-> H+ + Acetate + Cystathionine | cytosol | 2.5.1.48 | - | -
Cystathionine L-homocysteine-lyase (deaminating) | H2O + Cystathionine -> Pyruvate + NH3 + Homocysteine | cytosol | 4.4.1.13, 4.4.1.6, 4.4.1.8 | - | -
O-phosphorylhomoserine:selenocysteine Se-(3-amino-3-carboxypropyl)transferase | Selenocysteine + O-Phosphorylhomoserine <-> H+ + Phosphate + Selenocystathionine | cytosol | 2.5.1.48 | - | -
O-succinylhomoserine lyase (methanethiol) | MTTL + O-Succinyl-L-homoserine -> H+ + L-Methionine + Succinate | cytosol | 2.5.1.48 | - | -
S-Alkyl-L-cysteine alkylthiol-lyase (deaminating) | H+ + H2O + S-Alkyl-L-cysteine -> Pyruvate + NH3 + Alkyl thiol | cytosol | 4.4.1.13, 4.4.1.6, 4.4.1.8 | - | -
RS-CH2-CH(NH3+)COO- thiol-lyase (deaminating) | H+ + H2O + S-Aryl-L-cysteine -> Pyruvate + NH3 + RSH | cytosol | 4.4.1.13, 4.4.1.6, 4.4.1.8 | - | -
O-phosphorylhomoserine:selenocysteine Se-(3-amino-3-carboxypropyl)transferase | O-Phospho-L-homoserine + Selenocysteine -> Phosphate + Selenocystathionine | cytosol | 2.5.1.48 | - | -

Genes: NC_017080_1_2502710_2501427, NC_017080_1_1707839_1704177, NC_017080_1_2940639_2938846